Arginine and proline metabolism - Hydrogenophaga sp. BPS33
KEGG pathway hyn00330
Organism: Hydrogenophaga sp. BPS33 (Prokaryotes > Bacteria > Betaproteobacteria > Hydrogenophaga)
Projected from a reference pathway through KEGG orthologs, so not all of it need apply to this organism.
Class: Metabolism > Amino acid metabolism

## Proline biosynthesis, glutamate => proline (module M00015, complete in this genome)
(1) L-Glutamate => L-Glutamyl 5-phosphate. ATP + L-Glutamate <=> ADP + L-Glutamyl 5-phosphate (R00239, EC 2.7.2.11). Catalysed by glutamate 5-kinase: F9K07_25130.
(2) L-Glutamyl 5-phosphate => L-Glutamate 5-semialdehyde. L-Glutamate 5-semialdehyde + Orthophosphate + NADP+ <=> L-Glutamyl 5-phosphate + NADPH + H+ (R03313, EC 1.2.1.41). Catalysed by glutamate-5-semialdehyde dehydrogenase: F9K07_28115.
(3) L-Glutamate 5-semialdehyde <=> (S)-1-Pyrroline-5-carboxylate. L-Glutamate 5-semialdehyde <=> (S)-1-Pyrroline-5-carboxylate + H2O (R03314). Non-enzymatic.
(4) (S)-1-Pyrroline-5-carboxylate <=> L-Proline. L-Proline + NADP+ <=> (S)-1-Pyrroline-5-carboxylate + NADPH + H+ (R01251, EC 1.5.1.2). Catalysed by pyrroline-5-carboxylate reductase: F9K07_03480.

## Proline degradation, proline => glutamate (module M00970, complete in this genome)
(1) L-Proline => (S)-1-Pyrroline-5-carboxylate. L-Proline + Quinone <=> (S)-1-Pyrroline-5-carboxylate + Hydroquinone (R01253, EC 1.5.5.2). Catalysed by RHH-type transcriptional regulator, proline utilization regulon repressor / proline dehydrogenase / delta 1-pyrroline-5-carboxylate dehydrogenase: putA (F9K07_04810).
(2) (S)-1-Pyrroline-5-carboxylate <=> L-Glutamate 5-semialdehyde. L-Glutamate 5-semialdehyde <=> (S)-1-Pyrroline-5-carboxylate + H2O (R03314). Non-enzymatic.
(3) L-Glutamate 5-semialdehyde => L-Glutamate. L-Glutamate 5-semialdehyde + NADP+ + H2O <=> L-Glutamate + NADPH + H+ (R13148, EC 1.2.1.88). Catalysed by RHH-type transcriptional regulator, proline utilization regulon repressor / proline dehydrogenase / delta 1-pyrroline-5-carboxylate dehydrogenase: putA.

## Polyamine biosynthesis, arginine => agmatine => putrescine => spermidine (module M00133, partly present)
(1) L-Arginine => Agmatine. L-Arginine <=> Agmatine + CO2 (R00566, EC 4.1.1.19). Catalysed by arginine decarboxylase: F9K07_15480.
(2) Agmatine => Putrescine. Agmatine + H2O <=> Putrescine + Urea (R01157, EC 3.5.3.11). Catalysed by agmatinase: speB (F9K07_01055).
(3) New starting compound: S-Adenosyl-L-methionine => S-Adenosylmethioninamine. Reaction R00178. No gene is listed for this step.
(4) S-Adenosylmethioninamine + Putrescine => Spermidine. Reaction R01920. No gene is listed for this step.

## Further reactions
- N4-Acetylaminobutanal => 4-Acetamidobutanoate. N4-Acetylaminobutanal + NAD+ + H2O <=> 4-Acetamidobutanoate + NADH + H+ (R05050, EC 1.2.1.3). Catalysed by aldehyde dehydrogenase (NAD+): F9K07_06860, F9K07_21395.
- gamma-L-Glutamylputrescine => gamma-Glutamyl-gamma-aminobutyraldehyde. gamma-L-Glutamylputrescine + H2O + Oxygen <=> gamma-Glutamyl-gamma-aminobutyraldehyde + Ammonia + Hydrogen peroxide (R07415, EC 1.4.3.-). Catalysed by gamma-glutamylputrescine oxidase: F9K07_01060.
- (S)-1-Pyrroline-5-carboxylate <=> L-Proline. L-Proline + NAD+ <=> (S)-1-Pyrroline-5-carboxylate + NADH + H+ (R01248, EC 1.5.1.2). Catalysed by pyrroline-5-carboxylate reductase: F9K07_03480.
- L-Arginine => L-Ornithine. L-Arginine + H2O <=> L-Ornithine + Urea (R00551, EC 3.5.3.1). Catalysed by arginase: rocF (F9K07_05295).
- 4-Guanidinobutanamide => 4-Guanidinobutanoate. 4-Guanidinobutanamide + H2O <=> 4-Guanidinobutanoate + Ammonia (R03180, EC 3.5.1.4). Catalysed by amidase: F9K07_00290.
- Octopine => L-Arginine. Octopine + H2O + Acceptor <=> L-Arginine + Pyruvate + Reduced acceptor (R12707). Catalysed by octopine oxidase subunit A: F9K07_24345.
- 4-Guanidinobutanal => 4-Guanidinobutanoate. 4-Guanidinobutanal + NAD+ + H2O <=> 4-Guanidinobutanoate + NADH + H+ (R03177, EC 1.2.1.54). Catalysed by 4-guanidinobutyraldehyde dehydrogenase / NAD-dependent aldehyde dehydrogenase: F9K07_01105.
- 4-Aminobutyraldehyde => 4-Aminobutanoate. 4-Aminobutyraldehyde + NADP+ + H2O <=> 4-Aminobutanoate + NADPH + H+ (R01986, EC 1.2.1.3). Catalysed by aldehyde dehydrogenase (NAD+): F9K07_06860, F9K07_21395.
- 4-Aminobutyraldehyde => 4-Aminobutanoate. 4-Aminobutyraldehyde + NAD+ + H2O <=> 4-Aminobutanoate + NADH + H+ (R02549, EC 1.2.1.3, 1.2.1.-). Catalysed by aldehyde dehydrogenase (NAD+): F9K07_06860, F9K07_21395; 4-guanidinobutyraldehyde dehydrogenase / NAD-dependent aldehyde dehydrogenase: F9K07_01105.
- Putrescine => 4-Aminobutyraldehyde. Putrescine + Pyruvate <=> 4-Aminobutyraldehyde + L-Alanine (R08714, EC 2.6.1.113). Catalysed by putrescine---pyruvate transaminase: F9K07_01080.
- Creatinine <=> Creatine. Creatinine + H2O <=> Creatine (R01884, EC 3.5.2.10). Catalysed by creatinine amidohydrolase: F9K07_12695, F9K07_16935, F9K07_26730.
- Creatinine => N-Methylhydantoin. Creatinine + H2O <=> N-Methylhydantoin + Ammonia (R02922, EC 3.5.4.21). Catalysed by cytosine/creatinine deaminase: F9K07_12700, F9K07_16940.
- N-Methylhydantoin <=> N-Carbamoylsarcosine. ATP + N-Methylhydantoin + 2 H2O <=> ADP + Orthophosphate + N-Carbamoylsarcosine (R03187, EC 3.5.2.14). Catalysed by N-methylhydantoinase A: F9K07_07190, F9K07_10305, F9K07_12735, F9K07_17100, F9K07_17845, F9K07_24330; N-methylhydantoinase B: F9K07_07195, F9K07_10300, F9K07_12730, F9K07_17105, F9K07_17850, F9K07_24325.
- L-Glutamate 5-semialdehyde => L-Glutamate. L-Glutamate 5-semialdehyde + NAD+ + H2O <=> L-Glutamate + NADH + H+ (R00245, EC 1.2.1.88). Catalysed by RHH-type transcriptional regulator, proline utilization regulon repressor / proline dehydrogenase / delta 1-pyrroline-5-carboxylate dehydrogenase: putA.
- (S)-1-Pyrroline-5-carboxylate => L-Glutamate. (S)-1-Pyrroline-5-carboxylate + NAD+ + 2 H2O <=> L-Glutamate + NADH + H+ (R00707, EC 1.2.1.88). Catalysed by RHH-type transcriptional regulator, proline utilization regulon repressor / proline dehydrogenase / delta 1-pyrroline-5-carboxylate dehydrogenase: putA.
- L-Proline => Hydroxyproline. L-Proline + 2-Oxoglutarate + Oxygen <=> Hydroxyproline + Succinate + CO2 (R01252, EC 1.14.11.2). Catalysed by prolyl 4-hydroxylase: F9K07_23480.
- L-1-Pyrroline-3-hydroxy-5-carboxylate => Hydroxyproline. Hydroxyproline + NAD+ <=> L-1-Pyrroline-3-hydroxy-5-carboxylate + NADH + H+ (R03291, EC 1.5.1.2). Catalysed by pyrroline-5-carboxylate reductase: F9K07_03480.
- L-1-Pyrroline-3-hydroxy-5-carboxylate => Hydroxyproline. Hydroxyproline + NADP+ <=> L-1-Pyrroline-3-hydroxy-5-carboxylate + NADPH + H+ (R03293, EC 1.5.1.2). Catalysed by pyrroline-5-carboxylate reductase: F9K07_03480.
- L-4-Hydroxyglutamate semialdehyde => L-erythro-4-Hydroxyglutamate. L-erythro-4-Hydroxyglutamate + NADH + H+ <=> L-4-Hydroxyglutamate semialdehyde + NAD+ + H2O (R05051, EC 1.2.1.88). Catalysed by RHH-type transcriptional regulator, proline utilization regulon repressor / proline dehydrogenase / delta 1-pyrroline-5-carboxylate dehydrogenase: putA.
- L-1-Pyrroline-3-hydroxy-5-carboxylate => L-erythro-4-Hydroxyglutamate. L-1-Pyrroline-3-hydroxy-5-carboxylate + NAD+ + 2 H2O <=> L-erythro-4-Hydroxyglutamate + NADH + H+ (R04444, EC 1.2.1.88). Catalysed by RHH-type transcriptional regulator, proline utilization regulon repressor / proline dehydrogenase / delta 1-pyrroline-5-carboxylate dehydrogenase: putA.
- L-1-Pyrroline-3-hydroxy-5-carboxylate => L-erythro-4-Hydroxyglutamate. L-1-Pyrroline-3-hydroxy-5-carboxylate + NADP+ + 2 H2O <=> L-erythro-4-Hydroxyglutamate + NADPH + H+ (R04445, EC 1.2.1.88). Catalysed by RHH-type transcriptional regulator, proline utilization regulon repressor / proline dehydrogenase / delta 1-pyrroline-5-carboxylate dehydrogenase: putA.
- L-Ornithine <=> L-Proline. L-Ornithine <=> L-Proline + Ammonia (R00671, EC 4.3.1.12). Catalysed by ornithine cyclodeaminase: F9K07_23435.

## Modules complete in this genome
- Proline biosynthesis, glutamate => proline (M00015)
- Proline degradation, proline => glutamate (M00970)
